Path2Models BMID000000141639: Naphthalene degradation
Organism: Sphaerochaeta globosa (strain ATCC BAA-1886 / DSM 22777 / Buddy)
2 reactions and 1 gene.
The model assigns no subsystems; reactions are grouped by the KEGG pathway of their KEGG reaction, so a group may be only a fragment of its pathway. Arrows are two-way because the pipeline did not curate directions.

1. 1-hydroxymethylnaphthalene:NAD+ oxidoreductase (MNXR16994_i), EC 1.1.1.1
   H(+) + NADH(2-) + 1-naphthaldehyde <=> (1-naphthyl)methanol + NAD(+)  (intracellular)
   Genes: SpiBuddy_0965
   KEGG R06917

2. (2-naphthyl)methanol:NAD+ oxidoreductase (MNXR12173_i), EC 1.1.1.1, 1.1.1.90
   H(+) + NADH(2-) + 2-naphthaldehyde <=> (2-naphthyl)methanol + NAD(+)  (intracellular)
   Genes: SpiBuddy_0965
   KEGG R06927